One subsystem of Shigella flexneri 2a str. 301_GCF_000006925.2.seed (wupeng1998/PEAR), a genome-scale metabolic model of Shigella flexneri 2a str. 301: 7 reactions and 6 genes.
The model file names no subsystems; reactions are grouped by the subsystem or pathway that their identifiers have in BiGG, VMH, KEGG or MetaCyc, so a group may be only a fragment of its pathway.

1. adenylyltransferase and sulfurtransferase MOCS3, EC 2.7.7.80
   PPi + Carboxyadenylated-MPT-synthases => ATP + MPT-Synthases [c0]  (cytosol)
   Genes: moeB [NP_706703.1]

2. thiocarboxylated molybdopterin synthase:cyclic pyranopterin monophosphate sulfurtransferase, EC 2.8.1.12
   Molybdopterin + 2 MPT-Synthases [c0] => H2O + 8-amino-2,12,12-trihydroxy-4,4a,5a,6,9,10,11,11a,12,12a-decahydro-[1,3,2]dioxaphosphinino[4',5':5,6]pyrano[3,2-g]pteridine 2-oxide + 2 Thiocarboxylated-MPT-synthases  (cytosol)
   Genes: moaE [NP_706663.1]

3. rxn41896_c0, EC 2.8.1.12
   H2O + 8-amino-2,12,12-trihydroxy-4,4a,5a,6,9,10,11,11a,12,12a-decahydro-[1,3,2]dioxaphosphinino[4',5':5,6]pyrano[3,2-g]pteridine 2-oxide + 2 Thiocarboxylated-MPT-synthases <=> 4 H+ + Molybdopterin + 2 C-terminal Gly-Gly residue  (cytosol)
   Genes: moaE [NP_706663.1]

4. ATP:molybdopterin adenylyltransferase, EC 2.7.7.75
   ATP + Molybdopterin <=> PPi + 5'-O-{[({[(5aR,8R,9aR)-2-amino-4-oxo-6-sulfanyl-7-sulfido-3,5,5a,8,9a,10-hexahydro-4H-pyrano[3,2-g]pteridin-8-yl]methoxy}phosphinato)oxy]phosphinato}adenosine  (cytosol)
   Genes: mogA [NP_705969.2]

5. adenylyl-molybdopterin:molybdate molybdate transferase (AMP-forming), EC 2.10.1.1
   H+ + Molybdate + 5'-O-{[({[(5aR,8R,9aR)-2-amino-4-oxo-6-sulfanyl-7-sulfido-3,5,5a,8,9a,10-hexahydro-4H-pyrano[3,2-g]pteridin-8-yl]methoxy}phosphinato)oxy]phosphinato}adenosine => H2O + AMP + Mo-molybdopterin  (cytosol)
   Genes: moeA [NP_706704.1]

6. rxn45996_c0, EC 4.6.1.17
   H2O + (8S)-3',8-cyclo-7,8-dihydroguanosine 5'-triphosphate <=> PPi + 8-amino-2,12,12-trihydroxy-4,4a,5a,6,9,10,11,11a,12,12a-decahydro-[1,3,2]dioxaphosphinino[4',5':5,6]pyrano[3,2-g]pteridine 2-oxide  (cytosol)
   Genes: moaC [NP_706661.1]

7. rxn45425_c0, EC 4.1.99.22
   S-Adenosyl-L-methionine + GTP + A(H2) <=> L-Methionine + H+ + 5'-Deoxyadenosine + an oxidized electron carrier + (8S)-3',8-cyclo-7,8-dihydroguanosine 5'-triphosphate  (cytosol)
   Genes: moaA [NP_706659.2]

Genes: moaE, moeB, moaA, moaC, moeA, mogA

Subsystem: molybdenum cofactor biosynthesis